AGORA2 Escherichia coli 99 1781: Sphingolipid metabolism
Organism: Escherichia coli 99 1781
13 reactions and 8 genes.

reaction | equation | compartment | EC | gene rule | PMID
AGAGGCERH: N-Acetyl-D-galactosaminyl-(N-acetylneuraminyl)-D-galactosyl-D-glucosylceramide Hydrolase | N-Acetyl-D-galactosaminyl-1,4-beta-N-acetylneuraminyl-2,3-alpha-D- galactosyl-1,4-beta-D-glucosylceramide + Water ⇌ N-acetylneuraminate + GA2 | cytosol | - | WP_000871478.1 | -
DGALGCH: (N-Acetylneuraminyl)-D-galactosyl-D-glucosylceramide hydrolase | beta-D-Galactosyl-1,4-beta-D-glucosylceramide + N-acetylneuraminate ⇌ alpha-N-acetylneuraminosyl-(2->3)-beta-D-galactosyl-(1->4)-beta-D-glucosylceramide(1-) + Water | cytosol | - | WP_000871478.1 | -
BGBGCGH: beta-D-Galactosyl-1,4-beta-D-glucosylceramide galactohydrolase | beta-D-Galactosyl-1,4-beta-D-glucosylceramide + Water ⇌ D-Galactose + D-glucosyl-N-acylsphingosine | cytosol | - | WP_000177948.1 or BC65_RS21200 | -
BGSLGCGH: beta-D-Galactosyl-1,4-beta-D-glucosylceramide galactohydrolase | beta-D-Galactosyl-1,4-beta-D-glucosylceramide + Water ⇌ beta D-Galactose + D-glucosyl-N-acylsphingosine | cytosol | - | WP_000177948.1 or BC65_RS21200 | -
HMR_0767: Phosphatidate Phosphatase | ceramide 1-phosphate(2-) + Water → N-acylsphingosine + hydrogenphosphate | cytosol | 3.1.3.4 | WP_001302045.1 | -
SMS: Sphingomyelin Synthase (Homo Sapiens) | N-acylsphingosine + Phosphatidylcholine → diglyceride + sphingomyelin betaine | cytosol | - | WP_000461646.1 | -
HMR_0795: Sphingomyelin Phosphodiesterase | Water + sphingomyelin betaine → choline phosphate(1-) + N-acylsphingosine + proton | cytosol | 3.1.4.12 | BC65_RS00270 | -
r0789: S-Adenosyl-L-Methionine:Phosphodimethylethanolamine N-Methyltransferase | Phosphodimethylethanolamine + S-Adenosyl-L-methionine ⇌ S-Adenosyl-L-homocysteine + choline phosphate(1-) | cytosol | 2.1.1.103 | WP_000139119.1 | -
r0788: S-Adenosyl-L-Methionine:Methylethanolamine Phosphate N-Methyltransferase | N-methylethanolaminium phosphate(1-) + S-Adenosyl-L-methionine ⇌ Phosphodimethylethanolamine + S-Adenosyl-L-homocysteine + 2 proton | cytosol | 2.1.1.103 | WP_000139119.1 | -
HMR_0775: Phosphatidate Phosphatase | Water + sphingosine 1-phosphate(1-) → hydrogenphosphate + sphingosine(1+) | cytosol | 3.1.3.4 | WP_001302045.1 | -
NEU21: Sialidase, Cytosol (Neu2) | N-acetylneuraminosyl-D-galactosyl-N-acetyl-D-galactosaminyl-(N-acetylneuraminosyl)-D-galactosyl-D-glucosylceramide dianion + Water → N-acetylneuraminate + ganglioside GM1 | cytosol | - | WP_000871478.1 | -
SERPT: Serine C-Palmitoyltransferase | proton + Palmitoyl-CoA (n-C16:0CoA) + L-serine → (2S)-1-hydroxy-3-oxooctadecan-2-aminium + Carbon dioxide + Coenzyme A | cytosol | 2.3.1.50 | WP_000184851.1 | -
r0787: 3-Sn-Phosphatidate Phosphohydrolase Sphingolipid Metabolism | Water + (2S,3R)-2-azaniumyl-3-hydroxyoctadecyl phosphate → hydrogenphosphate + sphinganine(1+) | cytosol | 3.1.3.4 | WP_001302045.1 | -